# Quorum sensing - Enterobacteriaceae bacterium FGI 57
KEGG pathway ebf02024
Organism: Enterobacteriaceae bacterium FGI 57 (Prokaryotes > Bacteria > Enterobacteria > unclassified Enterobacteriaceae)
Derived from the reference map by orthology, which does not show that the pathway is active here.
Class: Cellular Processes > Cellular community - prokaryotes

## Interactions and regulation (reference wiring, genes placed by orthology)
- Key: -> activation, -| inhibition, => induced expression, =| repressed expression, --- binding, -+- dissociation, ..> indirect effect, -/- lost interaction, ... state change.
- D782_0664 [qseC] -> D782_0665 [qseB]; D782_3156 [kdpE]; D782_1121 [glrR] (phosphorylation)
- D782_0665 [qseB] => D782_1741 [flhD]; D782_1742 [flhC]
- D782_1119 [glrK] -> D782_1121 [glrR] (phosphorylation)
- D782_1014 [luxS] is linked to R-THMF (relation type not given)
- D782_0346 [crp] => D782_4219 [zur]

## Genes
- D782_1014: LuxS protein involved in autoinducer AI2 synthesis [K07173; EC 4.4.1.21]
- D782_4089: RNA-binding protein Hfq [K03666]
- D782_2443: anthranilate synthase, component I [K01657; EC 4.1.3.27]
- D782_1076: 3-deoxy-D-arabinoheptulosonate-7-phosphate synthase [K01626; EC 2.5.1.54]
- D782_1953: 3-deoxy-D-arabinoheptulosonate-7-phosphate synthase [K01626; EC 2.5.1.54]
- D782_3099: 3-deoxy-D-arabinoheptulosonate-7-phosphate synthase [K01626; EC 2.5.1.54]
- D782_0664: signal transduction histidine kinase [K07645; EC 2.7.13.3]
- D782_0665: response regulator with CheY-like receiver domain and winged-helix DNA-binding domain [K07666]
- D782_1119: signal transduction histidine kinase [K07711; EC 2.7.13.3]
- D782_1121: response regulator with CheY-like receiver, AAA-type ATPase, and DNA-binding domains [K07715]
- D782_1741: Flagellar transcriptional activator (FlhD) [K02403]
- D782_1742: Flagellar transcriptional activator (FlhC) [K02402]
- D782_3156: response regulator with CheY-like receiver domain and winged-helix DNA-binding domain [K07667]
- D782_1713: DNA-binding protein with HTH domain [K07782]
- D782_3585: P-type conjugative transfer protein TrbJ [K20266]
- D782_3583: P-type conjugative transfer protein TrbL [K07344]
- D782_2277: spermidine/putrescine-binding periplasmic protein [K02055]
- D782_2274: ABC-type spermidine/putrescine transport system, permease component II [K02053]
- D782_2275: ABC-type spermidine/putrescine transport system, permease component I [K02054]
- D782_2276: ABC-type spermidine/putrescine transport system, ATPase component [K02052]
- D782_0258: ABC-type branched-chain amino acid transport system, periplasmic component [K01999]
- D782_0264: ABC-type branched-chain amino acid transport system, periplasmic component [K01999]
- D782_0265: branched-chain amino acid ABC-type transport system, permease component [K01997]
- D782_0266: ABC-type branched-chain amino acid transport system, permease component [K01998]
- D782_0267: ABC-type branched-chain amino acid transport systems, ATPase component [K01995]
- D782_0268: ABC-type branched-chain amino acid transport systems, ATPase component [K01996]
- D782_1684: response regulator containing a CheY-like receiver domain and an HTH DNA-binding domain [K07781]
- D782_1055: VCBS repeat-containing protein [K20276]
- D782_1838: acyl-CoA synthetase (AMP-forming)/AMP-acid ligase II [K01897; EC 6.2.1.3]
- D782_0346: cAMP-binding protein [K10914]
- D782_4219: Fe2+/Zn2+ uptake regulation protein [K09823]
- D782_2424: GTP cyclohydrolase II [K01497; EC 3.5.4.25]
- D782_3441: diaminohydroxyphosphoribosylaminopyrimidine deaminase [K11752; EC 3.5.4.26, 1.1.1.193]
- D782_2100: hypothetical protein [K09936]
- D782_2817: hypothetical protein [K09936]
- D782_2818: hypothetical protein [K09936]
- D782_0041: efflux transporter, outer membrane factor lipoprotein, NodT family [K18139]
- D782_1489: efflux transporter, outer membrane factor lipoprotein, NodT family [K18139]
- D782_3994: efflux transporter, outer membrane factor lipoprotein, NodT family [K18139]
- D782_1921: ABC-type oligopeptide transport system, periplasmic component [K15580]
- D782_2390: ABC-type oligopeptide transport system, periplasmic component [K15580]
- D782_2842: ABC-type oligopeptide transport system, periplasmic component [K15580]
- D782_1922: ABC-type dipeptide/oligopeptide/nickel transport system, permease component [K15581]
- D782_1923: ABC-type dipeptide/oligopeptide/nickel transport system, permease component [K15582]
- D782_1924: oligopeptide/dipeptide ABC transporter, ATP-binding protein [K15583]
- D782_1925: oligopeptide/dipeptide ABC transporter, ATP-binding protein [K10823]
- D782_1540: ABC-type dipeptide transport system, periplasmic component [K02035]
- D782_1541: ABC-type dipeptide/oligopeptide/nickel transport system, permease component [K02033]
- D782_1542: ABC-type dipeptide/oligopeptide/nickel transport system, permease component [K02034]
- D782_1543: ABC-type dipeptide/oligopeptide/nickel transport system, ATPase component [K02031]
- D782_1544: ABC-type dipeptide/oligopeptide/nickel transport system, ATPase component [K02032]
- D782_4546: preprotein translocase subunit YidC [K03217]
- D782_4293: preprotein translocase, SecE subunit [K03073]
- D782_0532: protein translocase, SecG subunit [K03075]
- D782_0399: protein translocase subunit secY/sec61 alpha [K03076]
- D782_3449: protein translocase subunit yajC [K03210]
- D782_3772: preprotein translocase, SecA subunit [K03070; EC 7.4.2.8]
- D782_0254: signal recognition particle-docking protein FtsY [K03110]
- D782_0114: protein translocase subunit secB [K03071]
- D782_1066: signal recognition particle subunit FFH/SRP54 (srp54) [K03106; EC 3.6.5.4]
